Folate biosynthesis in an organism or community that the file does not name
Subsystem of S34_minglc_871_04-11-2021 (andreas-wagner-uzh/community-assembly-2022), a genome-scale metabolic model of an organism or community that the file does not name. It holds 8 reactions.
The model file names no subsystems; reactions are grouped by the subsystem or pathway that their identifiers have in BiGG, VMH, KEGG or MetaCyc, so a group may be only a fragment of its pathway.

1. NADPH:6,7-dihydropteridine oxidoreductase (R01794)
   NADPH + H+ + Dihydrobiopterin <-> NADP + Tetrahydrobiopterin  (cytosol)

2. GTP 7,8-8,9-dihydrolase (R00428)
   H2O + GTP -> Formamidopyrimidine nucleoside triphosphate  (cytosol)

3. Formamidopyrimidine nucleoside triphosphate 7,8-8,9-dihydrolase (R05046)
   H2O + Formamidopyrimidine nucleoside triphosphate -> for + 2,5-Diaminopyrimidine nucleoside triphosphate  (cytosol)

4. GTP 7,8-8,9-dihydrolase (R05048)
   2,5-Diaminopyrimidine nucleoside triphosphate -> 2,5-Diamino-6-(5'-triphosphoryl-3',4'-trihydroxy-2'-oxopentyl)- amino-4-oxopyrimidine  (cytosol)

5. 2-Amino-4-hydroxy-6-(erythro-1,2,3-trihydroxypropyl) (R04639)
   2,5-Diamino-6-(5'-triphosphoryl-3',4'-trihydroxy-2'-oxopentyl)- amino-4-oxopyrimidine -> H2O + ahdt  (cytosol)

6. 2-Amino-4-hydroxy-6-(erythro-1,2,3-trihydroxypropyl) (R04620)
   3 H2O + ahdt -> 3 Phosphate + dhnpt  (cytosol)

7. 2-Amino-4-hydroxy-6-(D-erythro-1,2,3-trihydroxypropyl)-7,8- (R03504)
   dhnpt -> gcald + 6-hydroxymethyl dihydropterin  (cytosol)

8. 2-Amino-4-hydroxy-6-hydroxymethyl-7,8-dihydropteridine:4- (R03066)
   4abz + 6-hydroxymethyl dihydropterin -> H2O + dhpt  (cytosol)